Path2Models BMID000000141786: Fatty acid biosynthesis
Organism: Streptococcus macedonicus (strain ACA-DC 198)
42 reactions and 11 genes.
The model assigns no subsystems; reactions are grouped by the KEGG pathway of their KEGG reaction, so a group may be only a fragment of its pathway. Arrows are two-way because the pipeline did not curate directions.

- H(+) + NADH(2-) + trans-Hexadec-2-enoyl-[acp] ⇌ NAD(+) + palmitoyl-[acyl-carrier protein] in the intracellular. Hexadecanoyl-[acyl-carrier protein]:malonyl-CoA C-acyltransferase(decarboxylating, oxoacyl- and enoyl-reducing) (EC 1.3.1.9, 2.3.1.86), encoded by SMA_0365. KEGG R04969.
- CO(2) + 3-Oxostearoyl-[acp] + holo-[acyl-carrier protein] ⇌ carboxyacetyl-[acyl-carrier protein] + palmitoyl-[acyl-carrier protein] in the intracellular. R07762 (EC 2.3.1.179, 2.3.1.199, 2.3.1.41), encoded by SMA_0368. KEGG R07762.
- H(+) + trans-Hexadec-2-enoyl-[acp] + NADPH ⇌ NADP(+) + palmitoyl-[acyl-carrier protein] in the intracellular. Hexadecanoyl-[acyl-carrier protein:malonyl-CoA C-acyltransferase(decarboxylating, oxoacyl- and enoyl-reducing and thioester-hydrolysing) (EC 1.3.1.10, 2.3.1.85), encoded by SMA_0365. KEGG R04970.
- H(+) + 3-Oxostearoyl-[acp] + NADPH ⇌ 3-Hydroxyoctadecanoyl-[acp] + NADP(+) in the intracellular. R07763 (EC 1.1.1.100), encoded by SMA_0367 or SMA_1635. KEGG R07763.
- H2O + (2E)-Octadecenoyl-[acp] ⇌ 3-Hydroxyoctadecanoyl-[acp] in the intracellular. R07764 (EC 4.2.1.134), encoded by SMA_0370. KEGG R07764.
- H(+) + 3-oxopalmitoyl-[acyl-carrier protein] + NADPH ⇌ (3R)-3-Hydroxypalmitoyl-[acyl-carrier protein] + NADP(+) in the intracellular. (3R)-3-Hydroxypalmitoyl-[acyl-carrier-protein]:NADP+ oxidoreductase (EC 1.1.1.100, 2.3.1.85, 2.3.1.86), encoded by SMA_0367 or SMA_1635. KEGG R04543.
- H2O + trans-Hexadec-2-enoyl-[acp] ⇌ (3R)-3-Hydroxypalmitoyl-[acyl-carrier protein] in the intracellular. (3R)-3-Hydroxypalmitoyl-[acyl-carrier-protein] hydro-lyase (EC 2.3.1.85, 2.3.1.86, 4.2.1.59, 4.2.1.61), encoded by SMA_0370. KEGG R04544.
- H(+) + 3-Oxotetradecanoyl-[acp] + NADPH ⇌ (3R)-3-Hydroxytetradecanoyl-[acyl-carrier protein] + NADP(+) in the intracellular. (3R)-3-Hydroxytetradecanoyl-[acyl-carrier-protein]:NADP+ oxidoreductase (EC 1.1.1.100, 2.3.1.85, 2.3.1.86), encoded by SMA_0367 or SMA_1635. KEGG R04566.
- H2O + trans-Tetradec-2-enoyl-[acp] ⇌ (3R)-3-Hydroxytetradecanoyl-[acyl-carrier protein] in the intracellular. (3R)-3-Hydroxypalmitoyl-[acyl-carrier-protein] hydro-lyase (EC 2.3.1.85, 2.3.1.86, 4.2.1.59, 4.2.1.61), encoded by SMA_0370. KEGG R04568.
- H(+) + 3-Oxododecanoyl-[acp] + NADPH ⇌ (R)-3-Hydroxydodecanoyl-[acp] + NADP(+) in the intracellular. (3R)-3-Hydroxydodecanoyl-[acyl-carrier-protein]:NADP+ oxidoreductase (EC 1.1.1.100, 2.3.1.85, 2.3.1.86), encoded by SMA_0367 or SMA_1635. KEGG R04964.
- H2O + trans-Dodec-2-enoyl-[acp] ⇌ (R)-3-Hydroxydodecanoyl-[acp] in the intracellular. (3R)-3-Hydroxybutanoyl-[acyl-carrier-protein] hydro-lyase (EC 2.3.1.85, 2.3.1.86, 4.2.1.58, 4.2.1.59, 4.2.1.60, 4.2.1.61), encoded by SMA_0370. KEGG R04965.
- H(+) + 3-Oxodecanoyl-[acp] + NADPH ⇌ (3R)-3-Hydroxydecanoyl-[acyl-carrier protein] + NADP(+) in the intracellular. (3R)-3-Hydroxydecanoyl-[acyl-carrier-protein]:NADP+ oxidoreductase (EC 1.1.1.100, 2.3.1.85, 2.3.1.86), encoded by SMA_0367 or SMA_1635. KEGG R04534.
- H2O + trans-Dec-2-enoyl-[acp] ⇌ (3R)-3-Hydroxydecanoyl-[acyl-carrier protein] in the intracellular. (3R)-3-Hydroxybutanoyl-[acyl-carrier-protein] hydro-lyase (EC 2.3.1.85, 2.3.1.86, 4.2.1.58, 4.2.1.59, 4.2.1.60, 4.2.1.61), encoded by SMA_0370. KEGG R04535.
- H(+) + 3-Oxooctanoyl-[acp] + NADPH ⇌ (3R)-3-Hydroxyoctanoyl-[acyl-carrier protein] + NADP(+) in the intracellular. (3R)-3-Hydroxyoctanoyl-[acyl-carrier-protein]:NADP+ oxidoreductase (EC 1.1.1.100, 2.3.1.85, 2.3.1.86), encoded by SMA_0367 or SMA_1635. KEGG R04536.
- H2O + trans-Oct-2-enoyl-[acp] ⇌ (3R)-3-Hydroxyoctanoyl-[acyl-carrier protein] in the intracellular. (3R)-3-Hydroxybutanoyl-[acyl-carrier-protein] hydro-lyase (EC 2.3.1.85, 2.3.1.86, 4.2.1.58, 4.2.1.59, 4.2.1.61), encoded by SMA_0370. KEGG R04537.
- H(+) + 3-Oxohexanoyl-[acp] + NADPH ⇌ (R)-3-Hydroxyhexanoyl-[acp] + NADP(+) in the intracellular. (3R)-3-Hydroxyhexanoyl-[acyl-carrier-protein]:NADP+ oxidoreductase (EC 1.1.1.100, 2.3.1.85, 2.3.1.86), encoded by SMA_0367 or SMA_1635. KEGG R04953.
- H2O + trans-Hex-2-enoyl-[acp] ⇌ (R)-3-Hydroxyhexanoyl-[acp] in the intracellular. (3R)-3-Hydroxybutanoyl-[acyl-carrier-protein] hydro-lyase (EC 2.3.1.85, 2.3.1.86, 4.2.1.58, 4.2.1.59), encoded by SMA_0370. KEGG R04954.
- H(+) + acetoacetyl-[acyl-carrier protein] + NADPH ⇌ NADP(+) + (3R)-3-Hydroxybutanoyl-[acyl-carrier protein] in the intracellular. (3R)-3-Hydroxybutanoyl-[acyl-carrier protein]:NADP+ oxidoreductase (EC 1.1.1.100, 2.3.1.85, 2.3.1.86), encoded by SMA_0367 or SMA_1635. KEGG R04533.
- H2O + But-2-enoyl-[acyl-carrier protein] ⇌ (3R)-3-Hydroxybutanoyl-[acyl-carrier protein] in the intracellular. (3R)-3-Hydroxybutanoyl-[acyl-carrier-protein] hydro-lyase (EC 4.2.1.58, 4.2.1.59), encoded by SMA_0370. KEGG R04428.
- H(+) + trans-Tetradec-2-enoyl-[acp] + NADPH ⇌ NADP(+) + myristoyl-[acyl-carrier protein] in the intracellular. Tetradecanoyl-[acyl-carrier protein]:malonyl-CoA C-acyltransferase(decarboxylating, oxoacyl- and enoyl-reducing and thioester-hydrolysing) (EC 1.3.1.10, 2.3.1.85), encoded by SMA_0365. KEGG R04967.
- H(+) + NADH(2-) + trans-Tetradec-2-enoyl-[acp] ⇌ myristoyl-[acyl-carrier protein] + NAD(+) in the intracellular. Tetradecanoyl-[acyl-carrier protein]:malonyl-CoA C-acyltransferase(decarboxylating, oxoacyl- and enoyl-reducing) (EC 1.3.1.9, 2.3.1.86), encoded by SMA_0365. KEGG R04966.
- CO(2) + 3-oxopalmitoyl-[acyl-carrier protein] + holo-[acyl-carrier protein] ⇌ carboxyacetyl-[acyl-carrier protein] + myristoyl-[acyl-carrier protein] in the intracellular. Tetradecanoyl-[acyl-carrier protein]:malonyl-[acyl-carrier-protein] C-acyltransferase (decarboxylating) (EC 2.3.1.179, 2.3.1.180, 2.3.1.41, 2.3.1.85, 2.3.1.86), encoded by SMA_0368. KEGG R04968.
- acetyl-[acyl-carrier protein] + carboxyacetyl-[acyl-carrier protein] ⇌ acetoacetyl-[acyl-carrier protein] + CO(2) + holo-[acyl-carrier protein] in the intracellular. Acyl-[acyl-carrier-protein]:malonyl-[acyl-carrier-protein] C-acyltransferase (decarboxylating) (EC 2.3.1.179, 2.3.1.180, 2.3.1.41, 2.3.1.85, 2.3.1.86), encoded by SMA_0363 or SMA_0368. KEGG R04355.
- CoA + acetyl-[acyl-carrier protein] ⇌ acetyl-CoA(4-) + holo-[acyl-carrier protein] in the intracellular. acetyl-CoA:[acyl-carrier-protein] S-acetyltransferase (EC 2.3.1.179, 2.3.1.180, 2.3.1.38, 2.3.1.41, 2.3.1.85, 2.3.1.86), encoded by SMA_0363. KEGG R01624.
- CO(2) + 3-Oxotetradecanoyl-[acp] + holo-[acyl-carrier protein] ⇌ carboxyacetyl-[acyl-carrier protein] + a dodecanoyl-[acp] in the intracellular. dodecanoyl-[acyl-carrier-protein]:malonyl-[acyl-carrier-protein] C-acyltransferase (decarboxylating) (EC 2.3.1.179, 2.3.1.180, 2.3.1.41, 2.3.1.85, 2.3.1.86), encoded by SMA_0368. KEGG R04726.
- H(+) + NADH(2-) + trans-Dodec-2-enoyl-[acp] ⇌ a dodecanoyl-[acp] + NAD(+) in the intracellular. Dodecanoyl-[acyl-carrier protein]:malonyl-CoA C-acyltransferase(decarboxylating, oxoacyl- and enoyl-reducing) (EC 1.3.1.9, 2.3.1.86), encoded by SMA_0365. KEGG R04724.
- H(+) + trans-Dodec-2-enoyl-[acp] + NADPH ⇌ NADP(+) + a dodecanoyl-[acp] in the intracellular. Dodecanoyl-[acyl-carrier protein]: malonyl-CoA C-acyltransferase(decarboxylating, oxoacyl- and enoyl-reducing and thioester-hydrolysing) (EC 1.3.1.10, 2.3.1.85), encoded by SMA_0365. KEGG R04725.
- H(+) + trans-Dec-2-enoyl-[acp] + NADPH ⇌ decanoyl-[acyl-carrier protein] + NADP(+) in the intracellular. Decanoyl-[acyl-carrier protein]:malonyl-CoA C-acyltransferase(decarboxylating, oxoacyl- and enoyl-reducing and thioester-hydrolysing) (EC 1.3.1.10, 2.3.1.85), encoded by SMA_0365. KEGG R04962.
- H(+) + NADH(2-) + trans-Dec-2-enoyl-[acp] ⇌ decanoyl-[acyl-carrier protein] + NAD(+) in the intracellular. Decanoyl-[acyl-carrier protein]:malonyl-CoA C-acyltransferase(decarboxylating, oxoacyl- and enoyl-reducing) (EC 1.3.1.9, 2.3.1.86), encoded by SMA_0365. KEGG R04961.
- CO(2) + 3-Oxododecanoyl-[acp] + holo-[acyl-carrier protein] ⇌ decanoyl-[acyl-carrier protein] + carboxyacetyl-[acyl-carrier protein] in the intracellular. Decanoyl-[acyl-carrier protein]:malonyl-[acyl-carrier-protein] C-acyltransferase (decarboxylating) (EC 2.3.1.179, 2.3.1.180, 2.3.1.41, 2.3.1.85, 2.3.1.86), encoded by SMA_0368. KEGG R04963.
- CO(2) + 3-Oxodecanoyl-[acp] + holo-[acyl-carrier protein] ⇌ carboxyacetyl-[acyl-carrier protein] + octanoyl-[acyl-carrier protein] in the intracellular. Octanoyl-[acyl-carrier protein]:malonyl-[acyl-carrier-protein] C-acyltransferase (decarboxylating) (EC 2.3.1.179, 2.3.1.180, 2.3.1.41, 2.3.1.85, 2.3.1.86), encoded by SMA_0368. KEGG R04960.
- CO(2) + 3-Oxooctanoyl-[acp] + holo-[acyl-carrier protein] ⇌ carboxyacetyl-[acyl-carrier protein] + Hexanoyl-[acp] in the intracellular. hexanoyl-[acyl-carrier protein]:malonyl-[acyl-carrier-protein] C-acyltransferase (decarboxylating) (EC 2.3.1.179, 2.3.1.180, 2.3.1.41, 2.3.1.85, 2.3.1.86), encoded by SMA_0368. KEGG R04957.
- H(+) + NADH(2-) + trans-Hex-2-enoyl-[acp] ⇌ Hexanoyl-[acp] + NAD(+) in the intracellular. Hexanoyl-[acyl-carrier protein]:malonyl-CoA C-acyltransferase(decarboxylating, oxoacyl- and enoyl-reducing) (EC 1.3.1.9, 2.3.1.86), encoded by SMA_0365. KEGG R04955.
- H(+) + trans-Hex-2-enoyl-[acp] + NADPH ⇌ Hexanoyl-[acp] + NADP(+) in the intracellular. Hexanoyl-[acyl-carrier protein]:oxoacyl- and enoyl-reducing and thioester-hydrolysing) (EC 1.3.1.10, 2.3.1.85), encoded by SMA_0365. KEGG R04956.
- H(+) + trans-Oct-2-enoyl-[acp] + NADPH ⇌ NADP(+) + octanoyl-[acyl-carrier protein] in the intracellular. Octanoyl-[acyl-carrier protein]:malonyl-CoA C-acyltransferase(decarboxylating, oxoacyl- and enoyl-reducing and thioester-hydrolysing) (EC 1.3.1.10, 2.3.1.85), encoded by SMA_0365. KEGG R04959.
- H(+) + But-2-enoyl-[acyl-carrier protein] + NADPH ⇌ Butyryl-[acp] + NADP(+) in the intracellular. Butyryl-[acyl-carrier protein]:malonyl-CoA C-acyltransferase(decarboxylating, oxoacyl- and enoyl-reducing and thioester-hydrolysing) (EC 1.3.1.10), encoded by SMA_0365. KEGG R04430.
- H(+) + NADH(2-) + But-2-enoyl-[acyl-carrier protein] ⇌ Butyryl-[acp] + NAD(+) in the intracellular. Butyryl-[acyl-carrier protein]:malonyl-CoA C-acyltransferase(decarboxylating, oxoacyl- and enoyl-reducing) (EC 1.3.1.9, 2.3.1.86), encoded by SMA_0365. KEGG R04429.
- CO(2) + 3-Oxohexanoyl-[acp] + holo-[acyl-carrier protein] ⇌ carboxyacetyl-[acyl-carrier protein] + Butyryl-[acp] in the intracellular. butyryl-[acyl-carrier protein]:malonyl-[acyl-carrier-protein] C-acyltransferase (decarboxylating) (EC 2.3.1.179, 2.3.1.180, 2.3.1.41, 2.3.1.85, 2.3.1.86), encoded by SMA_0368. KEGG R04952.
- CoA + carboxyacetyl-[acyl-carrier protein] ⇌ malonyl-CoA(5-) + holo-[acyl-carrier protein] in the intracellular. Malonyl-CoA:[acyl-carrier-protein] S-malonyltransferase (EC 2.3.1.0, 2.3.1.39, 2.3.1.85, 2.3.1.86), encoded by SMA_0366. KEGG R01626.
- H(+) + malonyl-CoA(5-) + ADP + phosphate ⇌ acetyl-CoA(4-) + ATP + bicarbonate in the intracellular. Acetyl-CoA:carbon-dioxide ligase (ADP-forming) (EC 6.4.1.2), encoded by SMA_0369 or SMA_0371 or SMA_0372 or SMA_0373. KEGG R00742.
- H(+) + NADH(2-) + trans-Oct-2-enoyl-[acp] ⇌ NAD(+) + octanoyl-[acyl-carrier protein] in the intracellular. Octanoyl-[acyl-carrier protein]:malonyl-CoA C-acyltransferase(decarboxylating, oxoacyl- and enoyl-reducing) (EC 1.3.1.9, 2.3.1.86), encoded by SMA_0365. KEGG R04958.
- H(+) + NADH(2-) + (2E)-Octadecenoyl-[acp] ⇌ Octadecanoyl-[acyl-carrier protein] + NAD(+) in the intracellular. R07765 (EC 1.3.1.93), encoded by SMA_0365. KEGG R07765.